Transport, Outer Membrane in an organism or community that the file does not name
Subsystem of SRR9274634.asm1 (Gibbons-Lab/2021_microbiome_course_data), a genome-scale metabolic model of an organism or community that the file does not name. It holds 40 reactions and 9 genes.
The model file names no subsystems; reactions are grouped by the subsystem or pathway that their identifiers have in BiGG, VMH, KEGG or MetaCyc, so a group may be only a fragment of its pathway.

1. 2 5 diketo D gluconate transport via diffusion  extracellular to periplasm
   2,5-diketo-D-gluconate [extracellular space] ⇌ 2,5-diketo-D-gluconate [periplasm]

2. Ketogluconate transport via diffusion  extracellular to periplasm
   2-Dehydro-D-gluconate [extracellular space] ⇌ 2-Dehydro-D-gluconate [periplasm]
   MetaNetX MNXR94791

3. 4 Oxopentanoate transport via diffusion
   4 Oxopentanoate [extracellular space] ⇌ 4 Oxopentanoate [periplasm]

4. Ampicilin transport  extracellular
   Ampicillin [extracellular space] ⇌ Ampicillin [periplasm]

5. L Carnosine transport via diffusion  extracellular to periplasm
   L-Carnosine [extracellular space] ⇌ L-Carnosine [periplasm]

6. Chloramphenicol transport via TolC system
   Chloramphenicol [periplasm] + H+ [periplasm] → Chloramphenicol [extracellular space] + H+ [cytosol]
   Genes: k141_96_8 or (k141_291_6 and k141_33_180) or (k141_33_180 and k141_51_13) or (k141_291_7 and k141_33_180 and k141_51_13)
   MetaNetX MNXR96809

7. Co transport via diffusion (extracellular to periplasm)
   Carbon monoxide [extracellular space] ⇌ Carbon monoxide [periplasm]
   Genes: none (spontaneous)
   MetaNetX MNXR96863

8. Doxorubicin transport via TolC system
   Doxorubicin [periplasm] + H+ [periplasm] → Doxorubicin [extracellular space] + H+ [cytosol]
   Genes: (k141_291_6 and k141_33_180) or (k141_33_180 and k141_51_13)
   MetaNetX MNXR97761

9. Ferric-dicitrate transport via ton system (extracellular)
   Fe(III)dicitrate [extracellular space] + H+ [periplasm] → Fe(III)dicitrate [periplasm] + H+ [cytosol]
   Genes: k141_154_25
   MetaNetX MNXR99509

10. Fe-enterobactin transport via ton system (extracellular)
   Fe-enterobactin [extracellular space] + H+ [periplasm] → Fe-enterobactin [periplasm] + H+ [cytosol]
   Genes: k141_101_68
   MetaNetX MNXR99549

11. Fusidic acid transport via TolC system
   Fusidic acid [periplasm] + H+ [periplasm] → Fusidic acid [extracellular space] + H+ [cytosol]
   Genes: (k141_291_6 and k141_33_180) or (k141_33_180 and k141_51_13)
   MetaNetX MNXR99718

12. Bicarbonate transport via diffusion (extracellular to periplasm)
   Bicarbonate [extracellular space] ⇌ Bicarbonate [periplasm]
   Rhea 28695, 28696; MetaNetX MNXR100484

13. Heptanoate transport via diffusion  extracellular to periplasm
   Heptanoate [extracellular space] → Heptanoate [periplasm]

14. Maltohexaose transport via diffusion (extracellular to periplasm) irreversible
   Maltohexaose [extracellular space] → Maltohexaose [periplasm]
   MetaNetX MNXR101354

15. MaltoseMaltotriose transport via diffusion (extracellular to periplasm) irreversible
   Maltose [extracellular space] → Maltose [periplasm]
   Rhea 33171, 33172; MetaNetX MNXR101364

16. 1-O-methyl-Beta-D-glucuronate via diffusion (extracellular)
   1-O-methyl-Beta-D-glucuronate [extracellular space] ⇌ 1-O-methyl-Beta-D-glucuronate [periplasm]

17. M xylene  outer membrane porin transport
   M-Xylene [extracellular space] ⇌ M-Xylene [periplasm]
   MetaNetX MNXR101794

18. Nitrogen exchange, diffusion (extra-organism to periplasm)
   Nitrogen [extracellular space] ⇌ Nitrogen [periplasm]
   MetaNetX MNXR101799

19. 7 Phenylheptanoic acid transport via diffusion  extracellular to periplasm
   7 Phenylheptanoic acid [extracellular space] → 7 Phenylheptanoic acid [periplasm]

20. 6 Phenylhexanoic transport via diffusion  extracellular to periplasm
   6 Phenylhexanoic acid [extracellular space] → 6 Phenylhexanoic acid [periplasm]

21. 8 Phenyloctanoic acid transport via diffusion  extracellular to periplasm
   8 Phenyloctanoic acid [extracellular space] → 8 Phenyloctanoic acid [periplasm]

22. 5 Phenylvaleric acid transport via diffusion  extracellular to periplasm
   5 phenylvaleric acid [extracellular space] → 5 phenylvaleric acid [periplasm]

23. Propanol transport via diffusion (extracellular to periplasm)
   1-Propanol [extracellular space] ⇌ 1-Propanol [periplasm]
   MetaNetX MNXR103125

24. Pentanoate transport via diffusion (extracellular to periplasm)
   Pentanoate [extracellular space] ⇌ Pentanoate [periplasm]
   MetaNetX MNXR103320

25. P xylene  outer membrane porin transport
   P-methyltoluene [extracellular space] ⇌ P-methyltoluene [periplasm]
   MetaNetX MNXR103388

26. R 3 Hydroxy acid transport diffusion C50  extracellular to periplasm
   3 Hydroxypentanoic acid [periplasm] ⇌ 3 Hydroxypentanoic acid [extracellular space]

27. R 3 Hydroxy acid transport diffusion C70  extracellular to periplasm
   3 hydroxyheptanoic acid [periplasm] ⇌ 3 hydroxyheptanoic acid [extracellular space]

28. R 3 Hydroxyphenyl acid transport diffusion C50  extracellularperiplasm
   3 Hydroxy 5 phenylpentanoic acic [periplasm] ⇌ 3 Hydroxy 5 phenylpentanoic acic [extracellular space]

29. R 3 Hydroxyphenyl acid transport diffusion C60  extracellularperiplasm
   3 Hydroxy 6 phenylhexanoic acid [periplasm] ⇌ 3 Hydroxy 6 phenylhexanoic acid [extracellular space]

30. R 3 Hydroxyphenyl acid transport diffusion C70  extracellularperiplasm
   3 Hydroxy 7 phenylheptanoic acid [periplasm] ⇌ 3 Hydroxy 7 phenylheptanoic acid [extracellular space]

31. R 3 Hydroxyphenyl acid transport diffusion C80  extracellularperiplasm
   3 Hydroxy 8 phenyloctanoic acid [periplasm] ⇌ 3 Hydroxy 8 phenyloctanoic acid [extracellular space]

32. Salmochelin S4 Fe III transport via ton system extracellular
   H+ [periplasm] + Salmochelin-S4-Fe-III [extracellular space] → H+ [cytosol] + Salmochelin-S4-Fe-III [periplasm]
   Genes: k141_101_70
   MetaNetX MNXR104258

33. Siroheme ton dependend transport system  extracellular to periplasm
   H+ [periplasm] + Siroheme [extracellular space] → H+ [cytosol] + Siroheme [periplasm]
   Genes: k141_184_8

34. Trinitrotoluene transport via diffusion  extracellular to periplasm  irreversible
   2 4 6 Trinitrotoluene [extracellular space] → 2 4 6 Trinitrotoluene [periplasm]

35. Toluene  outer membrane porin transport
   Toluene [extracellular space] ⇌ Toluene [periplasm]
   MetaNetX MNXR104917

36. Tetracycline transport via TolC system
   H+ [periplasm] + Tetracycline [periplasm] → H+ [cytosol] + Tetracycline [extracellular space]
   Genes: k141_96_8 or (k141_291_6 and k141_33_180) or (k141_33_180 and k141_51_13) or (k141_291_7 and k141_33_180 and k141_51_13)
   MetaNetX MNXR104977

37. Novobiocin transport via diffusion (extracellular to periplasm)
   Novobiocin [extracellular space] ⇌ Novobiocin [periplasm]
   Genes: none (spontaneous)
   Rhea 35175, 35176; MetaNetX MNXR102008

38. Novobiocin transport via TolC system
   H+ [periplasm] + Novobiocin [periplasm] → H+ [cytosol] + Novobiocin [extracellular space]
   Genes: (k141_291_6 and k141_33_180) or (k141_33_180 and k141_51_13)
   MetaNetX MNXR102009

39. Protoheme transport irreversible out via diffusion (periplasm to extracellular)
   Protoheme [periplasm] → Protoheme [extracellular space]
   MetaNetX MNXR102625

40. Heme ton dependend transport system  extracellular to periplasm
   H+ [periplasm] + Protoheme [extracellular space] → H+ [cytosol] + Protoheme [periplasm]
   Genes: k141_184_8